One subsystem of Zea_mays_SEED_model (dengxiao01/model_contorl), a genome-scale metabolic model of Zea mays: 14 reactions and 10 genes.
The model file names no subsystems; reactions are grouped by the subsystem or pathway that their identifiers have in BiGG, VMH, KEGG or MetaCyc, so a group may be only a fragment of its pathway.

1. 5,6,7,8-Tetrahydrofolate:NADP+ oxidoreductase, EC 1.5.1.3
   NADP + Tetrahydrofolate ⇌ NADPH + H+ + Dihydrofolate  (cytosol_0)
   Genes: LOC541707 or LOC100286018

2. 5,6,7,8-Tetrahydrofolate:NADP+ oxidoreductase, EC 1.5.1.3
   NADP + Tetrahydrofolate ⇌ NADPH + H+ + Dihydrofolate  (mitochondria_0)
   Genes: LOC541707 or LOC100286018

3. Formate:tetrahydrofolate ligase (ADP-forming), EC 6.3.4.3
   ATP + Formate + Tetrahydrofolate ⇌ ADP + Phosphate + 10-Formyltetrahydrofolate  (cytosol_0)
   Genes: LOC541944

4. 5,10-Methenyltetrahydrofolate 5-hydrolase(decyclizing), EC 3.5.4.9
   H2O + 5-10-Methenyltetrahydrofolate ⇌ H+ + 10-Formyltetrahydrofolate  (cytosol_0)
   Genes: AC233922.1_FGT005 or LOC100272563 or LOC100216752

5. 5,10-methylenetetrahydrofolate:NADP+ oxidoreductase, EC 1.5.1.5
   NADP + 5-10-Methylenetetrahydrofolate ⇌ NADPH + 5-10-Methenyltetrahydrofolate  (stroma_0)
   Genes: AC233922.1_FGT005 or LOC100272563 or LOC100216752

6. 5,10-Methenyltetrahydrofolate 5-hydrolase(decyclizing), EC 3.5.4.9
   H2O + 5-10-Methenyltetrahydrofolate ⇌ H+ + 10-Formyltetrahydrofolate  (stroma_0)
   Genes: AC233922.1_FGT005 or LOC100272563 or LOC100216752

7. S Aminomethyldihydrolipoylprotein 6S tetrahydrofolate aminomethyltransferase ammonia forming d0, EC 2.1.2.10
   H2O + 5-10-Methenyltetrahydrofolate ⇌ H+ + 5-Formyltetrahydrofolate  (stroma_0)
   Genes: LOC100191532 or LOC100192461 or LOC100381786

8. 5,10-methylenetetrahydrofolate:NADP+ oxidoreductase, EC 1.5.1.5
   NADP + 5-10-Methylenetetrahydrofolate ⇌ NADPH + 5-10-Methenyltetrahydrofolate  (mitochondria_0)
   Genes: AC233922.1_FGT005 or LOC100272563 or LOC100216752

9. 5,10-Methenyltetrahydrofolate 5-hydrolase(decyclizing), EC 3.5.4.9
   H2O + 5-10-Methenyltetrahydrofolate ⇌ H+ + 10-Formyltetrahydrofolate  (mitochondria_0)
   Genes: AC233922.1_FGT005 or LOC100272563 or LOC100216752

10. S Aminomethyldihydrolipoylprotein 6S tetrahydrofolate aminomethyltransferase ammonia forming m0, EC 2.1.2.10
   H2O + 5-10-Methenyltetrahydrofolate ⇌ H+ + 5-Formyltetrahydrofolate  (mitochondria_0)
   Genes: LOC100191532 or LOC100192461 or LOC100381786

11. 5-Formyltetrahydrofolate cyclo-ligase (ADP-forming), EC 6.3.3.2
   ATP + 5-Formyltetrahydrofolate → ADP + Phosphate + 5-10-Methenyltetrahydrofolate  (mitochondria_0)
   Genes: unknown gene

12. 5-methyltetrahydrofolate:NAD+ oxidoreductase, EC 1.5.1.20
   NAD + 5-Methyltetrahydrofolate ⇌ NADH + H+ + 5-10-Methylenetetrahydrofolate  (cytosol_0)
   Genes: LOC541794

13. 5,10-methylenetetrahydrofolate:NADP+ oxidoreductase, EC 1.5.1.5
   NADP + 5-10-Methylenetetrahydrofolate ⇌ NADPH + 5-10-Methenyltetrahydrofolate  (cytosol_0)
   Genes: AC233922.1_FGT005 or LOC100272563 or LOC100216752

14. S Aminomethyldihydrolipoylprotein 6S tetrahydrofolate aminomethyltransferase ammonia forming, EC 2.1.2.10
   H2O + 5-10-Methenyltetrahydrofolate ⇌ H+ + 5-Formyltetrahydrofolate  (cytosol_0)
   Genes: LOC100191532 or LOC100192461 or LOC100381786

Genes: LOC541707, LOC100286018, LOC541944, AC233922.1_FGT005, LOC100272563, LOC100216752, LOC100191532, LOC100192461, LOC100381786, LOC541794

Subsystem: One carbon pool by folate